# Two-component system - Bacillus spizizenii TU-B-10
KEGG pathway bst02020
Organism: Bacillus spizizenii TU-B-10 (Prokaryotes > Bacteria > Bacilli > Bacillus)
Projected from a reference pathway through KEGG orthologs, so not all of it need apply to this organism.
Class: Environmental Information Processing > Signal transduction

## Interactions and regulation (reference wiring, genes placed by orthology)
* Key: -> activation, -| inhibition, => induced expression, =| repressed expression, --- binding, -+- dissociation, ..> indirect effect, -/- lost interaction, ... state change.
* Orthophosphate is linked to phoR (relation type not given)
* phoR -> phoP (phosphorylation)
* phoP => phoB/GYO_1229 [ALP]; GYO_0463 [phoD]
* cssS -> cssR (phosphorylation)
* cssR => GYO_1609 [degP]/GYO_3603 [degP]
* Oxygen is linked to resE (relation type not given)
* resE -> resD (phosphorylation)
* resD => GYO_1830 [COX15]
* yycG -> GYO_4454 [vicR] (phosphorylation)
* GYO_4454 [vicR] => GYO_3780 [sacB]
* Bacitracin is linked to bceS (relation type not given)
* bceS -> bceR (phosphorylation)
* bceR => GYO_3289 [bceA]; GYO_3288 [bceB]
* yxdK -> yxdJ (phosphorylation)
* yxdJ => GYO_4371 [yxdL]; GYO_4370 [yxdM]
* GYO_3687 [nisK] -> GYO_3688 [nisR] (phosphorylation)
* GYO_3688 [nisR] => GYO_3696 [lanB]; GYO_3694 [lanC]; GYO_3695 [nisT]; GYO_3687 [nisK]; GYO_3688 [nisR]; GYO_3691 [nisF]; GYO_3690 [nisE]; GYO_3689 [nisG]

## Genes
* phoR (GYO_3161): alkaline phosphatase synthesis sensor protein PhoR [K07636; EC 2.7.13.3]
* phoP (GYO_3162): alkaline phosphatase synthesis transcriptional regulatory protein PhoP [K07658]
* phoB (GYO_0832): alkaline phosphatase 3 [K01077; EC 3.1.3.1]
* GYO_1229: alkaline phosphatase 4 [K01077; EC 3.1.3.1]
* GYO_0463: alkaline phosphatase [K01113; EC 3.1.3.1]
* [EC:3.1.3.1]
* pstS (GYO_2764): PstS [K02040]
* cssS (GYO_3606): sensor protein CssS [K07650; EC 2.7.13.3]
* cssR (GYO_3605): transcriptional regulatory protein CssR [K07770]
* GYO_1609: trypsin domain protein [K04771; EC 3.4.21.107]
* GYO_3603: putative serine protease do-like htrA [K04771; EC 3.4.21.107]
* hag2 (GYO_3853): flagellin-2 [K02406]
* hag1 (GYO_3880): flagellin-1 [K02406]
* GYO_2002: RNA polymerase sigma-D factor [K02405]
* GYO_1697: chemotaxis protein motA [K02556]
* GYO_3221: chemotaxis protein PomA [K02556]
* resE (GYO_2543): sensor protein histidine kinase resE [K07651; EC 2.7.13.3]
* resD (GYO_2544): transcriptional regulatory protein ResD [K07775]
* GYO_1830: cytochrome aa3-controlling protein [K02259; EC 1.17.99.9]
* yycG (GYO_4453): sensor protein YycG [K07652; EC 2.7.13.3]
* GYO_4454: transcriptional regulatory protein YycF [K07668]
* GYO_3780: levansucrase [K00692; EC 2.4.1.10]
* dnaA (GYO_0001): chromosomal replication initiator protein DnaA [K02313]
* bceS (GYO_3290): sensor protein BceS [K11629; EC 2.7.13.3]
* bceR (GYO_3291): sensory transduction protein BceR [K11630]
* GYO_3289: bacitracin export ATP-binding protein BceA [K11631]
* GYO_3288: bacitracin export permease protein BceB [K11632]
* dltA (GYO_4251): D-alanine-activating enzyme [K03367; EC 6.1.1.13]
* GYO_4252: protein DltB [K03739]
* dltC (GYO_4253): D-alanyl carrier protein [K14188; EC 6.1.1.13]
* GYO_4254: protein DltD [K03740]
* GYO_1111: YfiX [K14205; EC 2.3.2.3]
* yxdK (GYO_4372): sensor protein YxdK [K11633; EC 2.7.13.3]
* yxdJ (GYO_4373): sensory transduction protein YxdJ [K11634]
* GYO_4371: ABC transporter ATP-binding protein YxdL [K11635]
* GYO_4370: ABC transporter permease protein YxdM [K11636]
* GYO_2367: YokZ [K07260; EC 3.4.17.14]
* ykoG (GYO_1648): response regulator YkoG [K18941]
* GYO_3687: subtilin biosynthesis sensor protein SpaK [K20487; EC 2.7.13.3]
* GYO_3688: subtilin biosynthesis regulatory protein SpaR [K20488]
* GYO_3696: putative subtilin biosynthesis protein SpaB [K20483; EC 3.13.2.4]
* GYO_3694: subtilin biosynthesis protein SpaC [K20484; EC 3.13.2.4]
* GYO_3695: conserved hypothetical protein [K20485]
* GYO_3691: bacitracin transport ATP-binding protein BcrA [K20490]
* GYO_3690: SpaE [K20491]
* GYO_3689: SpaG [K20492]
* kinA (GYO_1733): sporulation sensor histidine kinase [K02491; EC 2.7.13.3]
* kinB (GYO_3433): sporulation sensor histidine kinase [K07697; EC 2.7.13.3]
* GYO_3434: kinase-associated lipoprotein
* kinC (GYO_1785): sporulation sensor histidine kinase [K07698; EC 2.7.13.3]
